One subsystem of lb-wt_transition_phaseContext_Model (extrevaro/e-merlin), a genome-scale metabolic model of Pseudomonas putida KT2440: 42 reactions and 24 genes.
The model file names no subsystems; reactions are grouped by the subsystem or pathway that their identifiers have in BiGG, VMH, KEGG or MetaCyc, so a group may be only a fragment of its pathway.

reaction | equation | compartment | EC | gene rule | PMID
Acyl-CoA dehydrogenase (octadecanoyl-CoA) | FAD + Stearoyl-CoA (n-C18:0CoA) <-> FADH2 + Trans-Octadec-2-enoyl-CoA | cytosol | - | PP_0368 or PP_1893 | -
3-hydroxyacyl-CoA dehydratase (3-hydroxyoctadecanoyl-CoA) | (S)-3-Hydroxyoctadecanoyl-CoA <-> H2O + Trans-Octadec-2-enoyl-CoA | cytosol | 4.2.1.134, 4.2.1.17 | PP_2136 or PP_2217 | -
3-hydroxyacyl-CoA dehydratase (3-hydroxyoctanoyl-CoA) | (S)-3-Hydroxyoctanoyl-CoA <-> H2O + Trans-Oct-2-enoyl-CoA | cytosol | 4.2.1.17, 4.2.1.74 | PP_2047 or PP_2136 or PP_2217 | -
Acyl-CoA dehydrogenase (octanoyl-CoA) | FAD + Octanoyl-CoA (n-C8:0CoA) <-> FADH2 + Trans-Oct-2-enoyl-CoA | cytosol | 1.3.3.6, 1.3.8.7, 1.3.8.8 | PP_1893 or PP_2039 or PP_2048 | -
3-hydroxyacyl-CoA dehydratase (3-hydroxydecanoyl-CoA) | (S)-3-Hydroxydecanoyl-CoA <-> Trans-Dec-2-enoyl-CoA + H2O | cytosol | 4.2.1.17, 4.2.1.74 | PP_2047 or PP_2136 or PP_2217 | -
Acyl-CoA dehydrogenase (decanoyl-CoA) | Decanoyl-CoA (n-C10:0CoA) + FAD <-> Trans-Dec-2-enoyl-CoA + FADH2 | cytosol | 1.3.99.3 | PP_1893 or PP_2039 or PP_2048 or PP_2437 | -
3-hydroxyacyl-CoA dehydratase (3-hydroxydodecanoyl-CoA) | (S)-3-Hydroxydodecanoyl-CoA <-> Trans-Dodec-2-enoyl-CoA + H2O | cytosol | 4.2.1.17, 4.2.1.74 | PP_2047 or PP_2136 or PP_2217 | -
Acyl-CoA dehydrogenase (dodecanoyl-CoA) | Dodecanoyl-CoA (n-C12:0CoA) + FAD <-> Trans-Dodec-2-enoyl-CoA + FADH2 | cytosol | 1.3.3.6, 1.3.8.7, 1.3.8.8 | PP_1893 or PP_2039 or PP_2048 or PP_2437 | -
3-hydroxyacyl-CoA dehydratase (3-hydroxytetradecanoyl-CoA) | (S)-3-Hydroxytetradecanoyl-CoA <-> H2O + Trans-Tetradec-2-enoyl-CoA | cytosol | 4.2.1.17, 4.2.1.74 | PP_2047 or PP_2136 or PP_2217 | -
Acyl-CoA dehydrogenase (tetradecanoyl-CoA) | FAD + Tetradecanoyl-CoA (n-C14:0CoA) <-> FADH2 + Trans-Tetradec-2-enoyl-CoA | cytosol | 1.3.3.6, 1.3.8.7, 1.3.8.8 | PP_1893 or PP_2039 or PP_2048 or PP_2437 | -
3-hydroxyacyl-CoA dehydratase (3-hydroxyhexadecanoyl-CoA) | (S)-3-Hydroxyhexadecanoyl-CoA <-> H2O + Trans-Hexadec-2-enoyl-CoA | cytosol | 4.2.1.17, 4.2.1.74 | PP_2136 or PP_2217 | -
Acyl-CoA dehydrogenase (hexadecanoyl-CoA) | FAD + Palmitoyl-CoA (n-C16:0CoA) <-> FADH2 + Trans-Hexadec-2-enoyl-CoA | cytosol | 1.3.3.6, 1.3.8.7, 1.3.8.8 | PP_0368 or PP_1893 | -
3-hydroxyacyl-CoA dehydrogenase (acetoacetyl-CoA) | (S)-3-Hydroxybutanoyl-CoA + NAD+ -> Acetoacetyl-CoA + H+ + NADH | cytosol | 1.1.1.35 | PP_2136 or PP_2214 or PP_3755 | -
3-ketoacyl-CoA thiolase | Acetoacetyl-CoA + CoA -> 2 Acetyl-CoA | cytosol | 2.3.1.9 | PP_2137 or PP_2215 | -
Beta-ketoacyl-ACP synthase (2) | Acetyl-CoA + H+ + Malonyl-[acyl-carrier protein] -> Acetoacetyl-ACP + CO2 + CoA | cytosol | 2.3.1.180 | PP_4379 or PP_4545 | -
Acetyl-CoA C-acetyltransferase | 2 Acetyl-CoA <-> Acetoacetyl-CoA + CoA | cytosol | 2.3.1.9 | PP_2051 or PP_3754 or PP_4636 | -
Acetyl-CoA carboxylase | Acetyl-CoA + ATP C10H12N5O13P3 + Bicarbonate -> ADP C10H12N5O10P2 + H+ + Malonyl CoA C24H33N7O19P3S + Phosphate | cytosol | 6.4.1.2 | PP_0558 and PP_0559 and PP_1607 and PP_1996 | -
Malonyl-CoA-ACP transacylase | Acyl carrier protein + Malonyl CoA C24H33N7O19P3S <-> CoA + Malonyl-[acyl-carrier protein] | cytosol | 2.3.1.-, 2.3.1.0, 2.3.1.39 | PP_1913 and PP_1915 | -
3-hydroxyacyl-CoA dehydrogenase (3-oxohexanoyl-CoA) | (S)-3-Hydroxyhexanoyl-CoA + NAD+ -> 3-Oxohexanoyl-CoA + H+ + NADH | cytosol | 1.1.1.211, 1.1.1.35 | PP_2136 or PP_2214 | -
3-ketoacyl-CoA thiolase | 3-Oxohexanoyl-CoA + CoA -> Acetyl-CoA + Butanoyl-CoA | cytosol | - | PP_2137 or PP_2215 | -
Acyl-CoA dehydrogenase (butanoyl-CoA) | Butanoyl-CoA + FAD <-> Crotonoyl-CoA + FADH2 | cytosol | 1.3.3.6, 1.3.8.1, 1.3.8.7 | PP_1893 or PP_2216 | -
3-hydroxyacyl-CoA dehydratase (3-hydroxybutanoyl-CoA) | (S)-3-Hydroxybutanoyl-CoA <-> Crotonoyl-CoA + H2O | cytosol | 4.2.1.150, 4.2.1.17, 4.2.1.55 | PP_2136 or PP_2217 | -
3-hydroxyacyl-CoA dehydrogenase (3-oxooctanoyl-CoA) | (S)-3-Hydroxyoctanoyl-CoA + NAD+ -> 3-Oxooctanoyl-CoA + H+ + NADH | cytosol | 1.1.1.211, 1.1.1.35 | PP_2136 or PP_2214 | -
3-ketoacyl-CoA thiolase | 3-Oxooctanoyl-CoA + CoA -> Acetyl-CoA + Hexanoyl-CoA (n-C6:0CoA) | cytosol | - | PP_2137 or PP_2215 | -
Acyl-CoA dehydrogenase (hexanoyl-CoA) | FAD + Hexanoyl-CoA (n-C6:0CoA) <-> FADH2 + Trans-Hex-2-enoyl-CoA | cytosol | 1.3.99.3 | PP_1893 or PP_2039 or PP_2048 or PP_2216 | -
3-hydroxyacyl-CoA dehydratase (3-hydroxyhexanoyl-CoA) | (S)-3-Hydroxyhexanoyl-CoA <-> H2O + Trans-Hex-2-enoyl-CoA | cytosol | 4.2.1.17, 4.2.1.74 | PP_2047 or PP_2136 or PP_2217 | -
3-hydroxyacyl-CoA dehydrogenase (3-oxodecanoyl-CoA) | (S)-3-Hydroxydecanoyl-CoA + NAD+ -> 3-Oxodecanoyl-CoA + H+ + NADH | cytosol | 1.1.1.211, 1.1.1.35 | PP_2136 or PP_2214 | -
3-ketoacyl-CoA thiolase | 3-Oxodecanoyl-CoA + CoA -> Acetyl-CoA + Octanoyl-CoA (n-C8:0CoA) | cytosol | - | PP_2137 or PP_2215 | -
3-hydroxyacyl-CoA dehydrogenase (3-oxododecanoyl-CoA) | (S)-3-Hydroxydodecanoyl-CoA + NAD+ -> 3-Oxododecanoyl-CoA + H+ + NADH | cytosol | 1.1.1.211, 1.1.1.35 | PP_2136 or PP_2214 | -
3-ketoacyl-CoA thiolase | 3-Oxododecanoyl-CoA + CoA -> Acetyl-CoA + Decanoyl-CoA (n-C10:0CoA) | cytosol | - | PP_2137 or PP_2215 | -
3-hydroxyacyl-CoA dehydrogenase (3-oxotetradecanoyl-CoA) | (S)-3-Hydroxytetradecanoyl-CoA + NAD+ -> 3-Oxotetradecanoyl-CoA + H+ + NADH | cytosol | 1.1.1.211, 1.1.1.35 | PP_2136 or PP_2214 | -
3-ketoacyl-CoA thiolase | 3-Oxotetradecanoyl-CoA + CoA -> Acetyl-CoA + Dodecanoyl-CoA (n-C12:0CoA) | cytosol | - | PP_2137 or PP_2215 | -
3-hydroxyacyl-CoA dehydrogenase (3-oxohexadecanoyl-CoA) | (S)-3-Hydroxyhexadecanoyl-CoA + NAD+ -> 3-Oxohexadecanoyl-CoA + H+ + NADH | cytosol | 1.1.1.211, 1.1.1.35 | PP_2136 or PP_2214 | -
3-ketoacyl-CoA thiolase | 3-Oxohexadecanoyl-CoA + CoA -> Acetyl-CoA + Tetradecanoyl-CoA (n-C14:0CoA) | cytosol | - | PP_2137 or PP_2215 | -
3-hydroxyacyl-CoA dehydrogenase (3-oxooctadecanoyl-CoA) | (S)-3-Hydroxyoctadecanoyl-CoA + NAD+ -> 3-Oxooctadecanoyl-CoA + H+ + NADH | cytosol | 1.1.1.35 | PP_2136 or PP_2217 | -
Acetyl-CoA acyltransferase (hexadecanoyl-CoA), (r) | 3-Oxooctadecanoyl-CoA + CoA -> Acetyl-CoA + Palmitoyl-CoA (n-C16:0CoA) | cytosol | - | PP_2137 or PP_2215 | -
3-hydroxyacyl-CoA dehydrogenase (3-hydroxyacyl-CoA dehydrogenase (3-oxovaleryl-CoA)) | 3-Hydroxypentoyl-CoA + NAD+ -> 3-Ocopentanoyl-CoA + H+ + NADH | cytosol | - | PP_2136 or PP_2214 | -
Acetyl-CoA C-acyltransferase (3-oxovaleryl-CoA) | 3-Ocopentanoyl-CoA + CoA -> Acetyl-CoA + Propanoyl-CoA | cytosol | - | PP_2137 or PP_2215 | -
3-cis-2-trans-enoyl-CoA isomerase | Hexadecenoyl-CoA (n-C16:1CoA) -> Trans-Hexadec-2-enoyl-CoA | cytosol | 5.3.3.8 | PP_2136 | -
3-cis-2-trans-enoyl-CoA isomerase | Octadecenoyl-CoA (n-C18:1CoA) -> Trans-Octadec-2-enoyl-CoA | cytosol | 5.3.3.8 | PP_2136 | -
3-cis-2-trans-enoyl-CoA isomerase | Tetradecenoyl-CoA (n-C14:1CoA) -> Trans-Tetradec-2-enoyl-CoA | cytosol | 5.3.3.8 | PP_2136 | -
3-hydroxyacyl-CoA dehydratase (3-hydroxypentanoyl-CoA) | 3-Hydroxypentoyl-CoA <-> H2O + Pent-2-enoyl-CoA | cytosol | - | PP_2136 or PP_2217 | -

Subsystem: Membrane Lipid Metabolism